Rubisco shunt in Maribacter algarum (ex Zhang et al. 2020)
Subsystem of Maribacter_algarum (AuReMe/HoloInteract), a genome-scale metabolic model of Maribacter algarum (ex Zhang et al. 2020). It holds 7 reactions and 7 genes.

1. phosphopyruvate hydratase (2PGADEHYDRAT-RXN)
   2-phospho-D-glycerate ⇌ phosphoenolpyruvate + H2O  (cytosol)
   Genes: FEE95_RS01330

2. pyruvate kinase (PEPDEPHOS-RXN)
   H+ + phosphoenolpyruvate + ADP → pyruvate + ATP  (cytosol)
   Genes: (FEE95_RS06920) or (FEE95_RS17815)

3. 2,3-bisphosphoglycerate-independent phosphoglycerate mutase (3PGAREARR-RXN)
   2-phospho-D-glycerate ⇌ 3-phospho-D-glycerate  (cytosol)
   Genes: FEE95_RS16085

4. transketolase (1TRANSKETO-RXN)
   D-sedoheptulose 7-phosphate + D-glyceraldehyde 3-phosphate ⇌ D-ribose 5-phosphate + D-xylulose 5-phosphate  (cytosol)
   Genes: FEE95_RS20580

5. ribose 5-phosphate isomerase B (RIB5PISOM-RXN)
   D-ribose 5-phosphate ⇌ D-ribulose 5-phosphate  (cytosol)
   Genes: FEE95_RS06045

6. ribulose-phosphate 3-epimerase (RIBULP3EPIM-RXN)
   D-ribulose 5-phosphate ⇌ D-xylulose 5-phosphate  (cytosol)
   Genes: FEE95_RS16310

7. transketolase (2TRANSKETO-RXN)
   D-erythrose 4-phosphate + D-xylulose 5-phosphate ⇌ β-D-fructofuranose 6-phosphate + D-glyceraldehyde 3-phosphate  (cytosol)
   Genes: FEE95_RS20580